Alanine and Aspartate Metabolism in an organism or community that the file does not name
Subsystem of lane121s003964_megahit (franciscozorrilla/soil_auxo), a genome-scale metabolic model of an organism or community that the file does not name. It holds 6 reactions and 7 genes.
The model file names no subsystems; reactions are grouped by the subsystem or pathway that their identifiers have in BiGG, VMH, KEGG or MetaCyc, so a group may be only a fragment of its pathway.

- L-Alanine <=> D-Alanine in the cytosol. Alanine racemase (EC 5.1.1.1), encoded by k141_47_flag_0_multi_340_7504_len_32829_15.
- 2-Oxoglutarate + L-Alanine <=> L-Glutamate + Pyruvate in the cytosol. L-alanine transaminase (EC 2.6.1.2), encoded by k141_59_flag_0_multi_321_9768_len_331806_260 or k141_77_flag_1_multi_352_9859_len_598219_508.
- 2-Oxoglutarate + L-Aspartate <=> L-Glutamate + Oxaloacetate in the cytosol. Aspartate transaminase (EC 2.6.1.1), encoded by k141_73_flag_0_multi_308_3876_len_1381611_882.
- L-Asparagine + H2O => L-Aspartate + Ammonium in the cytosol. L-asparaginase (EC 3.5.1.1, 3.5.1.38, 3.5.5.4), encoded by k141_73_flag_0_multi_308_3876_len_1381611_829.
- L-Aspartate + ATP + L-Glutamine + H2O => AMP + L-Asparagine + L-Glutamate + H+ + Diphosphate in the cytosol. Asparagine synthase (glutamine-hydrolysing) (EC 6.3.5.4), encoded by k141_37_flag_0_multi_311_3333_len_968611_211 or k141_37_flag_0_multi_311_3333_len_968611_281.
- L-Aspartate + ATP + Ammonium => AMP + L-Asparagine + H+ + Diphosphate in the cytosol. Asparagine synthetase (EC 6.3.1.1, 6.3.5.4), encoded by k141_73_flag_0_multi_308_3876_len_1381611_829.

Genes: k141_47_flag_0_multi_340_7504_len_32829_15, k141_59_flag_0_multi_321_9768_len_331806_260, k141_77_flag_1_multi_352_9859_len_598219_508, k141_73_flag_0_multi_308_3876_len_1381611_829, k141_37_flag_0_multi_311_3333_len_968611_211, k141_37_flag_0_multi_311_3333_len_968611_281, k141_73_flag_0_multi_308_3876_len_1381611_882